Sulfur metabolism in an organism or community that the file does not name
Subsystem of G2M07 (sirno/niche_expansion_data), a genome-scale metabolic model of an organism or community that the file does not name. It holds 4 reactions and 3 genes.
The model file names no subsystems; reactions are grouped by the subsystem or pathway that their identifiers have in BiGG, VMH, KEGG or MetaCyc, so a group may be only a fragment of its pathway.

reaction | equation | compartment | EC | gene rule | PMID
Adenosine 5'-phosphosulfate reductase; | Adenosine 5'-phosphosulfate + Reduced thioredoxin => AMP + 2 H+ + Sulfite + Oxidized thioredoxin | cytosol | 1.8.4.10 | SEED_fig_6666666_304741_peg_65 | -
Sulfite reductase (NADPH2) | 5 H+ + 3 NADPH + Sulfite => 3 H2O + Hydrogen sulfide + 3 NADP+ | cytosol | 1.8.1.2 | SEED_fig_6666666_304741_peg_98 | -
FMNH2 dependent monooxygenase | Reduced FMN + O2 + Taurine => Aminoacetaldehyde + FMN + H+ + H2O + Sulfite | cytosol | - | - | -
Aminoacetaldehyde oxidation | Aminoacetaldehyde + H2O + NAD+ => Glycine + 2 H+ + NADH | cytosol | - | SEED_fig_6666666_304741_peg_2172 | -